AGORA2 Cronobacter sakazakii ES35: Sulfur metabolism
Organism: Cronobacter sakazakii ES35
12 reactions and 20 genes.

1. S-Alkyl-L-cysteine S-oxide alkyl-sulfenate-lyase (ACOASL)
   S-Alkyl-L-cysteine S-oxide <-> 2-aminoacrylic acid + Alkyl sulfenate  (cytosol)
   Genes: UQ1_RS0118400 or CsakCS931_RS10685 or metC

2. Adenosine phosphosulfate reductase (Menaquinol) (APSRmq), EC 1.8.4.8
   Menaquinol 8 + Phosphoadenosine phosphosulfate -> 2 H+ + Menaquinone 8 + adenosine 3,5-bismonophosphate(4-) + Sulfite  (cytosol)
   Genes: 1159614.3.3026_13.peg

3. sulfite reductase (NADPH2) (SULRi), EC 1.8.1.2
   5 H+ + 3 NADPH + Sulfite -> 3 H2O + Hydrogen sulfide + 3 NADP+  (cytosol)
   Genes: 1159614.3.3420_14.peg or 1159614.3.3421_15.peg

4. Thiosulfate Sulfurtransferase (THSFST), EC 2.8.1.1
   hydrogen cyanide + thiosulfate(2-) <-> H+ + Sulfite + thiocyanate  (cytosol)
   Genes: UQ1_RS0102495

5. thiol-containing-reductant:hydroperoxide oxidoreductase (H2O2OR)
   2 Aryl thiol + Hydroperoxide <-> H2O + alcohol + Oxidized thiol-containing reductant (R-S-S-R)  (cytosol)
   Genes: bcp

6. 2-mercaptoethanesulfonate,acetoacetate:NADP+ oxidoreductase (MESAAOR)
   Acetoacetate + Coenzyme M + NADP+ <-> CO2 + NADPH + 2-(2-Oxopropylthio)ethanesulfonate  (cytosol)
   Genes: WP_038859885.1

7. S-Methyl-3-phospho-1-thio-D-glycerate phosphohydrolase (MPTGPH)
   H2O + S-Methyl-3-phospho-1-thio-D-glycerate <-> H+ + S-Methyl-1-thio-D-glycerate + phosphate  (cytosol)
   Genes: UQ1_RS0102680 or gph

8. Sulfate adenyltransferase (SADT2), EC 2.7.7.4
   ATP + GTP + H2O + sulfate -> 5-adenylyl sulfate(2-) + GDP + phosphate + Diphosphate  (cytosol)
   Genes: UQ1_RS0117275 and (cysD or UQ1_RS0117280)

9. Taurine dioxygenase (TAUDO), EC 1.14.11.17
   2-Oxoglutarate + O2 + Taurine -> Aminoacetaldehyde + CO2 + H+ + Sulfite + Succinate  (cytosol)
   Genes: UQ1_RS0111335 or UQ1_RS0106675

10. FMN-dependent monooxygenase taurine (TFMO2)
   Reduced FMN + O2 + Taurine -> Aminoacetaldehyde + FMN + H2O + H+ + Sulfite  (cytosol)
   Genes: UQ1_RS0109190 or ssuD

11. AMP,sulfite:thioredoxin-disulfide oxidoreductase(adenosine-5-phosphosulfate-forming) (PAAMOR), EC 1.8.4.10
   H2O + Phosphoadenosine phosphosulfate + Reduced thioredoxin -> AMP + 2 H+ + phosphate + Sulfite + Oxidized thioredoxin  (cytosol)
   Genes: UQ1_RS0117295 and unknown gene

12. Thioredoxin reductase (EC 1.8.1.9) (TRDRr)
   H+ + NADPH + Oxidized thioredoxin <-> NADP+ + Reduced thioredoxin  (cytosol)
   Genes: UQ1_RS0108985